One subsystem of 1019.50 (emmamglass/PATHGENN), a genome-scale metabolic model of Capnocytophaga sputigena: 11 reactions and 8 genes.
The model file names no subsystems; reactions are grouped by the subsystem or pathway that their identifiers have in BiGG, VMH, KEGG or MetaCyc, so a group may be only a fragment of its pathway.
Identifiers like cspu:CGC55_04745 are KEGG genes, often of other species, which seem to stand in for this genome's matching genes.

1. Valine Transaminase, EC 2.6.1.42, 2.6.1.6
   L-Valine + 2-Oxoglutarate <-> 3-Methyl-2-oxobutanoate + L-Glutamate  (cytosol)
   Genes: cspu:CGC55_04745 or cspu:CGC55_11245

2. Isoleucine Transaminase, EC 2.6.1.42
   L-Isoleucine + 2-Oxoglutarate <-> 3MOP + L-Glutamate  (cytosol)
   Genes: cspu:CGC55_04745 or cspu:CGC55_11245

3. BRANCHED-CHAINAMINOTRANSFERLEU-RXN, EC 2.6.1.42, 2.6.1.6, 2.6.1.67
   L-Leucine + 2-Oxoglutarate <-> 4MOP + L-Glutamate  (cytosol)
   Genes: cspu:CGC55_04745 or cspu:CGC55_11245

4. 3-methyl-2-oxobutanoate dehydrogenase, 4-Methyl-2-oxopentanoate transforming, EC 1.2.4.4
   TPP + H+ + 4MOP <-> 3-Methyl-1-hydroxybutyl-TPP + CO2  (cytosol)
   Genes: sta:STHERM_c19760 or apib:G8C43_03220

5. 3-methyl-2-oxobutanoate dehydrogenase, 3-Methyl-2-oxopentanoate transforming, EC 1.2.4.4
   TPP + H+ + 3MOP <-> 2-Methyl-1-hydroxybutyl-TPP + CO2  (cytosol)
   Genes: sta:STHERM_c19760 or apib:G8C43_03220

6. 3-methyl-2-oxobutanoate dehydrogenase, EC 1.2.4.4
   TPP + H+ + 3-Methyl-2-oxobutanoate <-> CO2 + 2-Methyl-1-hydroxypropyl-TPP  (cytosol)
   Genes: sta:STHERM_c19760 or apib:G8C43_03220

7. 3-methyl-2-oxobutanoate dehydrogenase, 2-Methyl-1-hydroxypropyl-ThPP transforming, EC 1.2.4.4
   2-Methyl-1-hydroxypropyl-TPP + Lipoamide <-> TPP + S-(2-Methylpropionyl)-dihydrolipoamide  (cytosol)
   Genes: sta:STHERM_c19760 or apib:G8C43_03220

8. Beta-Methylcrotonyl-Coa Carboxylase, EC 6.4.1.4
   Dimethylacryloyl-CoA + ATP + H2CO3 -> 3-Methylglutaconyl-CoA + ADP + Phosphate + H+  (cytosol)
   Genes: cspu:CGC55_04985

9. Methylglutaconyl-Coa Hydratase, EC 4.2.1.18
   HMG-CoA <-> H2O + 3-Methylglutaconyl-CoA  (cytosol)
   Genes: capn:CBG49_09110

10. Methylmalonyl-Coa Epimerase, EC 5.1.99.1
   L-methylmalonyl-CoA <-> D-methylmalonyl-CoA  (cytosol)
   Genes: ssil:SOLI23_14250

11. (R)-Methylmalonyl-Coa Coa-Carbonylmutase, EC 5.4.99.2
   L-methylmalonyl-CoA <-> Succinyl-CoA  (cytosol)
   Genes: cspu:CGC55_03715

Genes: cspu:CGC55_04745, cspu:CGC55_11245, sta:STHERM_c19760, apib:G8C43_03220, cspu:CGC55_04985, ssil:SOLI23_14250, capn:CBG49_09110, cspu:CGC55_03715

Subsystem: Valine, leucine and isoleucine degradation